One subsystem of 2_gapfilling_blastp (AuReMe/MeneVal), a genome-scale metabolic model of an organism or community that the file does not name: 3 reactions and 5 genes.

reaction | equation | compartment | EC | gene rule | PMID
4-aminobutyrate aminotransferase | 4-aminobutanoate + 2-oxoglutarate ⇌ succinate semialdehyde + L-glutamate | cytosol | - | c3210 | -
Putative glutamate dehydrogenase | NAD(P)+ + H2O + L-glutamate ⇌ NAD(P)H + 2-oxoglutarate + ammonium + H+ | cytosol | - | (c0018) or (c2162) | -
Glutamate decarboxylase beta | H+ + L-glutamate → CO2 + 4-aminobutanoate | cytosol | - | (c1922 and c4328) or (c1922) or (c4328) | -

Genes: c3210, c0018, c2162, c1922, c4328

Subsystem: GABA shunt